A KEGG organism pathway
Organism: Corynebacterium maris (Prokaryotes > Bacteria > Actinomycetota > Corynebacterium) (part 1 of 6)
The steps and any description are KEGG's general ones. This genome's genes are matched to them by orthology.

## Reaction sequence 1
1) Acetyl-[acyl-carrier protein] + Malonyl-[acyl-carrier protein] <=> Acetoacetyl-[acp]. Acetyl-[acyl-carrier protein] + Malonyl-[acyl-carrier protein] <=> Acetoacetyl-[acp] + CO2 + Acyl-carrier protein (R04355, EC 2.3.1.-). Catalysed by fatty acid synthase, bacteria type: B841_02010, B841_10625.
2) Acetoacetyl-[acp] <=> (3R)-3-Hydroxybutanoyl-[acyl-carrier protein]. (3R)-3-Hydroxybutanoyl-[acyl-carrier protein] + NADP+ <=> Acetoacetyl-[acp] + NADPH + H+ (R04533, EC 1.1.1.100, 2.3.1.-). Catalysed by 3-oxoacyl-[acyl-carrier protein] reductase: fabG (B841_09465); fatty acid synthase, bacteria type: B841_02010, B841_10625.
3) (3R)-3-Hydroxybutanoyl-[acyl-carrier protein] <=> But-2-enoyl-[acyl-carrier protein]. (3R)-3-Hydroxybutanoyl-[acyl-carrier protein] <=> But-2-enoyl-[acyl-carrier protein] + H2O (R04428, EC 2.3.1.-). Catalysed by fatty acid synthase, bacteria type: B841_02010, B841_10625.
4) But-2-enoyl-[acyl-carrier protein] <=> Butyryl-[acp]. Butyryl-[acp] + NAD+ <=> But-2-enoyl-[acyl-carrier protein] + NADH + H+ (R04429, EC 2.3.1.-). Catalysed by fatty acid synthase, bacteria type: B841_02010, B841_10625.
5) Butyryl-[acp] + Malonyl-[acyl-carrier protein] <=> 3-Oxohexanoyl-[acp]. Butyryl-[acp] + Malonyl-[acyl-carrier protein] <=> 3-Oxohexanoyl-[acp] + CO2 + Acyl-carrier protein (R04952, EC 2.3.1.-). Catalysed by fatty acid synthase, bacteria type: B841_02010, B841_10625.
6) 3-Oxohexanoyl-[acp] <=> (3R)-3-Hydroxyhexanoyl-[acyl-carrier protein]. (3R)-3-Hydroxyhexanoyl-[acyl-carrier protein] + NADP+ <=> 3-Oxohexanoyl-[acp] + NADPH + H+ (R04953, EC 1.1.1.100, 2.3.1.-). Catalysed by 3-oxoacyl-[acyl-carrier protein] reductase: fabG; fatty acid synthase, bacteria type: B841_02010, B841_10625.
7) (3R)-3-Hydroxyhexanoyl-[acyl-carrier protein] <=> trans-Hex-2-enoyl-[acp]. (3R)-3-Hydroxyhexanoyl-[acyl-carrier protein] <=> trans-Hex-2-enoyl-[acp] + H2O (R04954, EC 2.3.1.-). Catalysed by fatty acid synthase, bacteria type: B841_02010, B841_10625.
8) trans-Hex-2-enoyl-[acp] <=> Hexanoyl-[acp]. Hexanoyl-[acp] + NAD+ <=> trans-Hex-2-enoyl-[acp] + NADH + H+ (R04955, EC 2.3.1.-). Catalysed by fatty acid synthase, bacteria type: B841_02010, B841_10625.
9) Hexanoyl-[acp] + Malonyl-[acyl-carrier protein] <=> 3-Oxooctanoyl-[acp]. Hexanoyl-[acp] + Malonyl-[acyl-carrier protein] <=> 3-Oxooctanoyl-[acp] + CO2 + Acyl-carrier protein (R04957, EC 2.3.1.-). Catalysed by fatty acid synthase, bacteria type: B841_02010, B841_10625.
10) 3-Oxooctanoyl-[acp] <=> (3R)-3-Hydroxyoctanoyl-[acyl-carrier protein]. (3R)-3-Hydroxyoctanoyl-[acyl-carrier protein] + NADP+ <=> 3-Oxooctanoyl-[acp] + NADPH + H+ (R04536, EC 1.1.1.100, 2.3.1.-). Catalysed by 3-oxoacyl-[acyl-carrier protein] reductase: fabG; fatty acid synthase, bacteria type: B841_02010, B841_10625.
11) (3R)-3-Hydroxyoctanoyl-[acyl-carrier protein] <=> trans-Oct-2-enoyl-[acp]. (3R)-3-Hydroxyoctanoyl-[acyl-carrier protein] <=> trans-Oct-2-enoyl-[acp] + H2O (R04537, EC 2.3.1.-). Catalysed by fatty acid synthase, bacteria type: B841_02010, B841_10625.
12) trans-Oct-2-enoyl-[acp] <=> Octanoyl-[acp]. Octanoyl-[acp] + NAD+ <=> trans-Oct-2-enoyl-[acp] + NADH + H+ (R04958, EC 2.3.1.-). Catalysed by fatty acid synthase, bacteria type: B841_02010, B841_10625.
13) Octanoyl-[acp] + Malonyl-[acyl-carrier protein] <=> 3-Oxodecanoyl-[acp]. Octanoyl-[acp] + Malonyl-[acyl-carrier protein] <=> 3-Oxodecanoyl-[acp] + CO2 + Acyl-carrier protein (R04960, EC 2.3.1.-). Catalysed by fatty acid synthase, bacteria type: B841_02010, B841_10625.
14) 3-Oxodecanoyl-[acp] <=> (3R)-3-Hydroxydecanoyl-[acyl-carrier protein]. (3R)-3-Hydroxydecanoyl-[acyl-carrier protein] + NADP+ <=> 3-Oxodecanoyl-[acp] + NADPH (R04534, EC 1.1.1.100, 2.3.1.-). Catalysed by 3-oxoacyl-[acyl-carrier protein] reductase: fabG; fatty acid synthase, bacteria type: B841_02010, B841_10625.
15) (3R)-3-Hydroxydecanoyl-[acyl-carrier protein] <=> trans-Dec-2-enoyl-[acp]. (3R)-3-Hydroxydecanoyl-[acyl-carrier protein] <=> trans-Dec-2-enoyl-[acp] + H2O (R04535, EC 2.3.1.-). Catalysed by fatty acid synthase, bacteria type: B841_02010, B841_10625.
16) trans-Dec-2-enoyl-[acp] <=> Decanoyl-[acp]. Decanoyl-[acp] + NAD+ <=> trans-Dec-2-enoyl-[acp] + NADH + H+ (R04961, EC 2.3.1.-). Catalysed by fatty acid synthase, bacteria type: B841_02010, B841_10625.
17) Decanoyl-[acp] + Malonyl-[acyl-carrier protein] <=> 3-Oxododecanoyl-[acp]. Decanoyl-[acp] + Malonyl-[acyl-carrier protein] <=> 3-Oxododecanoyl-[acp] + CO2 + Acyl-carrier protein (R04963, EC 2.3.1.-). Catalysed by fatty acid synthase, bacteria type: B841_02010, B841_10625.
18) 3-Oxododecanoyl-[acp] <=> (3R)-3-Hydroxydodecanoyl-[acyl-carrier protein]. (3R)-3-Hydroxydodecanoyl-[acyl-carrier protein] + NADP+ <=> 3-Oxododecanoyl-[acp] + NADPH + H+ (R04964, EC 1.1.1.100, 2.3.1.-). Catalysed by 3-oxoacyl-[acyl-carrier protein] reductase: fabG; fatty acid synthase, bacteria type: B841_02010, B841_10625.
19) (3R)-3-Hydroxydodecanoyl-[acyl-carrier protein] <=> trans-Dodec-2-enoyl-[acp]. (3R)-3-Hydroxydodecanoyl-[acyl-carrier protein] <=> trans-Dodec-2-enoyl-[acp] + H2O (R04965, EC 2.3.1.-). Catalysed by fatty acid synthase, bacteria type: B841_02010, B841_10625.
20) trans-Dodec-2-enoyl-[acp] <=> Dodecanoyl-[acyl-carrier protein]. Dodecanoyl-[acyl-carrier protein] + NAD+ <=> trans-Dodec-2-enoyl-[acp] + NADH + H+ (R04724, EC 2.3.1.-). Catalysed by fatty acid synthase, bacteria type: B841_02010, B841_10625.
21) Dodecanoyl-[acyl-carrier protein] + Malonyl-[acyl-carrier protein] <=> 3-Oxotetradecanoyl-[acp]. Dodecanoyl-[acyl-carrier protein] + Malonyl-[acyl-carrier protein] <=> 3-Oxotetradecanoyl-[acp] + CO2 + Acyl-carrier protein (R04726, EC 2.3.1.-). Catalysed by fatty acid synthase, bacteria type: B841_02010, B841_10625.
22) 3-Oxotetradecanoyl-[acp] <=> (3R)-3-Hydroxytetradecanoyl-[acyl-carrier protein]. (3R)-3-Hydroxytetradecanoyl-[acyl-carrier protein] + NADP+ <=> 3-Oxotetradecanoyl-[acp] + NADPH + H+ (R04566, EC 1.1.1.100, 2.3.1.-). Catalysed by 3-oxoacyl-[acyl-carrier protein] reductase: fabG; fatty acid synthase, bacteria type: B841_02010, B841_10625.
23) (3R)-3-Hydroxytetradecanoyl-[acyl-carrier protein] <=> trans-Tetradec-2-enoyl-[acp]. (3R)-3-Hydroxytetradecanoyl-[acyl-carrier protein] <=> trans-Tetradec-2-enoyl-[acp] + H2O (R04568, EC 2.3.1.-). Catalysed by fatty acid synthase, bacteria type: B841_02010, B841_10625.
24) trans-Tetradec-2-enoyl-[acp] <=> Tetradecanoyl-[acp]. Tetradecanoyl-[acp] + NAD+ <=> trans-Tetradec-2-enoyl-[acp] + NADH + H+ (R04966, EC 2.3.1.-). Catalysed by fatty acid synthase, bacteria type: B841_02010, B841_10625.
25) Tetradecanoyl-[acp] + Malonyl-[acyl-carrier protein] <=> 3-Oxohexadecanoyl-[acp]. Tetradecanoyl-[acp] + Malonyl-[acyl-carrier protein] <=> 3-Oxohexadecanoyl-[acp] + CO2 + Acyl-carrier protein (R04968, EC 2.3.1.-). Catalysed by fatty acid synthase, bacteria type: B841_02010, B841_10625.
26) 3-Oxohexadecanoyl-[acp] <=> (3R)-3-Hydroxypalmitoyl-[acyl-carrier protein]. (3R)-3-Hydroxypalmitoyl-[acyl-carrier protein] + NADP+ <=> 3-Oxohexadecanoyl-[acp] + NADPH + H+ (R04543, EC 1.1.1.100, 2.3.1.-). Catalysed by 3-oxoacyl-[acyl-carrier protein] reductase: fabG; fatty acid synthase, bacteria type: B841_02010, B841_10625.
27) (3R)-3-Hydroxypalmitoyl-[acyl-carrier protein] <=> trans-Hexadec-2-enoyl-[acp]. (3R)-3-Hydroxypalmitoyl-[acyl-carrier protein] <=> trans-Hexadec-2-enoyl-[acp] + H2O (R04544, EC 2.3.1.-). Catalysed by fatty acid synthase, bacteria type: B841_02010, B841_10625.
28) trans-Hexadec-2-enoyl-[acp] <=> Hexadecanoyl-[acp]. Hexadecanoyl-[acp] + NAD+ <=> trans-Hexadec-2-enoyl-[acp] + NADH + H+ (R04969, EC 2.3.1.-). Catalysed by fatty acid synthase, bacteria type: B841_02010, B841_10625.

## Reaction sequence 2
1) Acetyl-CoA + Oxaloacetate <=> Citrate. Citrate + CoA <=> Acetyl-CoA + H2O + Oxaloacetate (R00351, EC 2.3.3.1, 2.3.3.5). Catalysed by citrate synthase: gltA (B841_03820); 2-methylcitrate synthase: B841_03200.
2) Citrate <=> Isocitrate. Citrate <=> cis-Aconitate + H2O (R01325, EC 4.2.1.3). Catalysed by aconitate hydratase A / 2-methylisocitrate dehydratase: B841_06955. Then: Isocitrate <=> cis-Aconitate + H2O (R01900, EC 4.2.1.3). Catalysed by aconitate hydratase A / 2-methylisocitrate dehydratase: B841_06955. Alternatively: Citrate <=> Isocitrate (R01324, EC 4.2.1.3). Catalysed by aconitate hydratase A / 2-methylisocitrate dehydratase: B841_06955.
3) Isocitrate <=> 2-Oxoglutarate. Isocitrate + NADP+ <=> Oxalosuccinate + NADPH + H+ (R01899, EC 1.1.1.42). Catalysed by isocitrate dehydrogenase: B841_03085. Then: Oxalosuccinate <=> 2-Oxoglutarate + CO2 (R00268, EC 1.1.1.42). Catalysed by isocitrate dehydrogenase: B841_03085. Alternatively: Isocitrate + NADP+ <=> 2-Oxoglutarate + CO2 + NADPH + H+ (R00267, EC 1.1.1.42). Catalysed by isocitrate dehydrogenase: B841_03085.
4) 2-Oxoglutarate + Enzyme N6-(lipoyl)lysine => [Dihydrolipoyllysine-residue succinyltransferase] S-succinyldihydrolipoyllysine. 2-Oxoglutarate + Thiamin diphosphate <=> 3-Carboxy-1-hydroxypropyl-ThPP + CO2 (R00621, EC 1.2.4.2). Catalysed by multifunctional 2-oxoglutarate metabolism enzyme: kgd (B841_05360). Then: 3-Carboxy-1-hydroxypropyl-ThPP + Enzyme N6-(lipoyl)lysine <=> [Dihydrolipoyllysine-residue succinyltransferase] S-succinyldihydrolipoyllysine + Thiamin diphosphate (R03316, EC 1.2.4.2). Catalysed by multifunctional 2-oxoglutarate metabolism enzyme: kgd. Alternatively: 2-Oxoglutarate + Enzyme N6-(lipoyl)lysine <=> [Dihydrolipoyllysine-residue succinyltransferase] S-succinyldihydrolipoyllysine + CO2 (R01700, EC 1.2.4.2). Catalysed by multifunctional 2-oxoglutarate metabolism enzyme: kgd.
5) [Dihydrolipoyllysine-residue succinyltransferase] S-succinyldihydrolipoyllysine => Succinyl-CoA + Enzyme N6-(dihydrolipoyl)lysine. Succinyl-CoA + Enzyme N6-(dihydrolipoyl)lysine <=> CoA + [Dihydrolipoyllysine-residue succinyltransferase] S-succinyldihydrolipoyllysine (R02570, EC 2.3.1.61). Catalysed by multifunctional 2-oxoglutarate metabolism enzyme: kgd.
6) Enzyme N6-(dihydrolipoyl)lysine <=> Enzyme N6-(lipoyl)lysine. Enzyme N6-(dihydrolipoyl)lysine + NAD+ <=> Enzyme N6-(lipoyl)lysine + NADH + H+ (R07618, EC 1.8.1.4). Catalysed by dihydrolipoyl dehydrogenase: B841_01825.
7) Succinyl-CoA <=> Succinate. ATP + Succinate + CoA <=> ADP + Orthophosphate + Succinyl-CoA (R00405, EC 6.2.1.5). Catalysed by succinyl-CoA synthetase alpha subunit: B841_11820; succinyl-CoA synthetase beta subunit: sucC (B841_11815). Alternatively: Succinyl-CoA + Acetate <=> Acetyl-CoA + Succinate (R10343, EC 2.8.3.18). Catalysed by succinyl-CoA:acetate CoA-transferase: B841_02270, B841_10845.
8) Succinate <=> Fumarate. Quinone + Succinate <=> Hydroquinone + Fumarate (R02164, EC 1.3.5.1). Catalysed by succinate dehydrogenase flavoprotein subunit: sdhA (B841_01840); succinate dehydrogenase iron-sulfur subunit: B841_01845; succinate dehydrogenase cytochrome b subunit: B841_01835.
9) Fumarate <=> (S)-Malate. (S)-Malate <=> Fumarate + H2O (R01082, EC 4.2.1.2). Catalysed by fumarate hydratase, class II: fumC (B841_04610).
10) (S)-Malate <=> Oxaloacetate. (S)-Malate + NAD+ <=> Oxaloacetate + NADH + H+ (R00342, EC 1.1.1.37). Catalysed by malate dehydrogenase: B841_10120. Alternatively: (S)-Malate + Quinone <=> Oxaloacetate + Hydroquinone (R00361, EC 1.1.5.4). Catalysed by malate dehydrogenase (quinone): B841_08075.

## Reaction sequence 3 (genes listed for only part of it)
1) GTP <=> Formamidopyrimidine nucleoside triphosphate. GTP + H2O <=> Formamidopyrimidine nucleoside triphosphate (R00428, EC 3.5.4.16). Catalysed by GTP cyclohydrolase IA: folE (B841_11260).
2) Formamidopyrimidine nucleoside triphosphate <=> 2,5-Diaminopyrimidine nucleoside triphosphate. Formamidopyrimidine nucleoside triphosphate + H2O <=> 2,5-Diaminopyrimidine nucleoside triphosphate + Formate (R05046, EC 3.5.4.16). Catalysed by GTP cyclohydrolase IA: folE.
3) 2,5-Diaminopyrimidine nucleoside triphosphate <=> 2,5-Diamino-6-(5'-triphosphoryl-3',4'-trihydroxy-2'-oxopentyl)-amino-4-oxopyrimidine (R05048, EC 3.5.4.16). Catalysed by GTP cyclohydrolase IA: folE.
4) 2,5-Diamino-6-(5'-triphosphoryl-3',4'-trihydroxy-2'-oxopentyl)-amino-4-oxopyrimidine <=> 7,8-Dihydroneopterin 3'-triphosphate. 7,8-Dihydroneopterin 3'-triphosphate + H2O <=> 2,5-Diamino-6-(5'-triphosphoryl-3',4'-trihydroxy-2'-oxopentyl)-amino-4-oxopyrimidine (R04639, EC 3.5.4.16). Catalysed by GTP cyclohydrolase IA: folE.
5) 7,8-Dihydroneopterin 3'-triphosphate <=> Dihydroneopterin phosphate. Reaction R04638. No gene is listed for this step.
6) Dihydroneopterin phosphate <=> 7,8-Dihydroneopterin. Reaction R04621. No gene is listed for this step.
- Alternative to steps 5-6: 7,8-Dihydroneopterin 3'-triphosphate <=> 7,8-Dihydroneopterin. 7,8-Dihydroneopterin 3'-triphosphate + 3 H2O <=> 7,8-Dihydroneopterin + 3 Orthophosphate (R04620, EC 3.1.3.1). Catalysed by alkaline phosphatase: B841_11200; alkaline phosphatase D: B841_06660, B841_09390.
7) 7,8-Dihydroneopterin <=> 6-(Hydroxymethyl)-7,8-dihydropterin. 7,8-Dihydroneopterin <=> Glycolaldehyde + 6-(Hydroxymethyl)-7,8-dihydropterin (R03504, EC 4.1.2.25). Catalysed by 7,8-dihydroneopterin aldolase/epimerase/oxygenase: B841_11250.
8) 6-(Hydroxymethyl)-7,8-dihydropterin <=> 6-Hydroxymethyl-7,8-dihydropterin diphosphate. ATP + 6-(Hydroxymethyl)-7,8-dihydropterin <=> AMP + 6-Hydroxymethyl-7,8-dihydropterin diphosphate (R03503, EC 2.7.6.3). Catalysed by 2-amino-4-hydroxy-6-hydroxymethyldihydropteridine diphosphokinase: B841_11245.
9) From the product of step 7: 6-(Hydroxymethyl)-7,8-dihydropterin <=> Dihydropteroate. 6-(Hydroxymethyl)-7,8-dihydropterin + 4-Aminobenzoate <=> Dihydropteroate + H2O (R03066, EC 2.5.1.15). Catalysed by dihydropteroate synthase: B841_05275, B841_11255.
10) From the product of step 8: 6-Hydroxymethyl-7,8-dihydropterin diphosphate <=> Dihydropteroate. 6-Hydroxymethyl-7,8-dihydropterin diphosphate + 4-Aminobenzoate <=> Diphosphate + Dihydropteroate (R03067, EC 2.5.1.15). Catalysed by dihydropteroate synthase: B841_05275, B841_11255.
11) Dihydropteroate <=> Dihydrofolate. ATP + Dihydropteroate + L-Glutamate <=> ADP + Orthophosphate + Dihydrofolate (R02237, EC 6.3.2.12, 6.3.2.17). Catalysed by dihydrofolate synthase / folylpolyglutamate synthase: B841_10105.
12) Dihydrofolate <=> Tetrahydrofolate. Tetrahydrofolate + NAD+ <=> Dihydrofolate + NADH + H+ (R00936, EC 1.5.1.3). Catalysed by dihydrofolate reductase: B841_03925. Alternatively: Tetrahydrofolate + NADP+ <=> Dihydrofolate + NADPH + H+ (R00939, EC 1.5.1.3). Catalysed by dihydrofolate reductase: B841_03925.

## Reaction sequence 4
1) 5-Phospho-alpha-D-ribose 1-diphosphate + L-Glutamine <=> 5-Phosphoribosylamine. 5-Phosphoribosylamine + Diphosphate + L-Glutamate <=> L-Glutamine + 5-Phospho-alpha-D-ribose 1-diphosphate + H2O (R01072, EC 2.4.2.14). Catalysed by amidophosphoribosyltransferase: B841_10920.
2) 5-Phosphoribosylamine <=> 5'-Phosphoribosylglycinamide. ATP + 5-Phosphoribosylamine + Glycine <=> ADP + Orthophosphate + 5'-Phosphoribosylglycinamide (R04144, EC 6.3.4.13). Catalysed by phosphoribosylamine---glycine ligase: B841_11000.
3) 5'-Phosphoribosylglycinamide <=> 5'-Phosphoribosyl-N-formylglycinamide. 10-Formyltetrahydrofolate + 5'-Phosphoribosylglycinamide <=> Tetrahydrofolate + 5'-Phosphoribosyl-N-formylglycinamide (R04325, EC 2.1.2.2). Catalysed by phosphoribosylglycinamide formyltransferase 1: purN (B841_04005). Alternatively: Formate + ATP + 5'-Phosphoribosylglycinamide <=> ADP + Orthophosphate + 5'-Phosphoribosyl-N-formylglycinamide (R06974, EC 6.3.1.21). Catalysed by phosphoribosylglycinamide formyltransferase 2: purT (B841_11530).
4) 5'-Phosphoribosyl-N-formylglycinamide <=> 2-(Formamido)-N1-(5'-phosphoribosyl)acetamidine. ATP + 5'-Phosphoribosyl-N-formylglycinamide + L-Glutamine + H2O <=> ADP + Orthophosphate + 2-(Formamido)-N1-(5'-phosphoribosyl)acetamidine + L-Glutamate (R04463, EC 6.3.5.3). Catalysed by phosphoribosylformylglycinamidine synthase subunit PurS: B841_10955; phosphoribosylformylglycinamidine synthase subunit PurQ / glutaminase: B841_10950; phosphoribosylformylglycinamidine synthase subunit PurL: B841_10945.
5) 2-(Formamido)-N1-(5'-phosphoribosyl)acetamidine <=> Aminoimidazole ribotide. ATP + 2-(Formamido)-N1-(5'-phosphoribosyl)acetamidine <=> ADP + Orthophosphate + Aminoimidazole ribotide (R04208, EC 6.3.3.1). Catalysed by phosphoribosylformylglycinamidine cyclo-ligase: B841_10915.
6) Aminoimidazole ribotide <=> 5-Carboxyamino-1-(5-phospho-D-ribosyl)imidazole. ATP + Aminoimidazole ribotide + HCO3- <=> ADP + Orthophosphate + 5-Carboxyamino-1-(5-phospho-D-ribosyl)imidazole (R07404, EC 6.3.4.18). Catalysed by 5-(carboxyamino)imidazole ribonucleotide synthase: B841_03370.
7) 5-Carboxyamino-1-(5-phospho-D-ribosyl)imidazole <=> 1-(5-Phospho-D-ribosyl)-5-amino-4-imidazolecarboxylate (R07405, EC 5.4.99.18). Catalysed by 5-(carboxyamino)imidazole ribonucleotide mutase: B841_03375.
8) 1-(5-Phospho-D-ribosyl)-5-amino-4-imidazolecarboxylate <=> 1-(5'-Phosphoribosyl)-5-amino-4-(N-succinocarboxamide)-imidazole. ATP + 1-(5-Phospho-D-ribosyl)-5-amino-4-imidazolecarboxylate + L-Aspartate <=> ADP + Orthophosphate + 1-(5'-Phosphoribosyl)-5-amino-4-(N-succinocarboxamide)-imidazole (R04591, EC 6.3.2.6). Catalysed by phosphoribosylaminoimidazole-succinocarboxamide synthase: B841_10985.
9) 1-(5'-Phosphoribosyl)-5-amino-4-(N-succinocarboxamide)-imidazole <=> 1-(5'-Phosphoribosyl)-5-amino-4-imidazolecarboxamide. 1-(5'-Phosphoribosyl)-5-amino-4-(N-succinocarboxamide)-imidazole <=> Fumarate + 1-(5'-Phosphoribosyl)-5-amino-4-imidazolecarboxamide (R04559, EC 4.3.2.2). Catalysed by adenylosuccinate lyase: B841_10990.
10) 1-(5'-Phosphoribosyl)-5-amino-4-imidazolecarboxamide <=> 1-(5'-Phosphoribosyl)-5-formamido-4-imidazolecarboxamide. 10-Formyltetrahydrofolate + 1-(5'-Phosphoribosyl)-5-amino-4-imidazolecarboxamide <=> Tetrahydrofolate + 1-(5'-Phosphoribosyl)-5-formamido-4-imidazolecarboxamide (R04560, EC 2.1.2.3). Catalysed by phosphoribosylaminoimidazolecarboxamide formyltransferase / IMP cyclohydrolase: purH (B841_04010).
11) 1-(5'-Phosphoribosyl)-5-formamido-4-imidazolecarboxamide <=> IMP. IMP + H2O <=> 1-(5'-Phosphoribosyl)-5-formamido-4-imidazolecarboxamide (R01127, EC 3.5.4.10). Catalysed by phosphoribosylaminoimidazolecarboxamide formyltransferase / IMP cyclohydrolase: purH.

## Reaction sequence 5
1) beta-D-Glucose 6-phosphate <=> D-Glucono-1,5-lactone 6-phosphate. beta-D-Glucose 6-phosphate + NADP+ <=> D-Glucono-1,5-lactone 6-phosphate + NADPH + H+ (R02736, EC 1.1.1.363, 1.1.1.49). Catalysed by glucose-6-phosphate 1-dehydrogenase: B841_07065, B841_09625. Alternatively: beta-D-Glucose 6-phosphate + NAD+ <=> D-Glucono-1,5-lactone 6-phosphate + NADH + H+ (R10907, EC 1.1.1.363). Catalysed by glucose-6-phosphate 1-dehydrogenase: B841_07065, B841_09625.
2) D-Glucono-1,5-lactone 6-phosphate <=> 6-Phospho-D-gluconate. D-Glucono-1,5-lactone 6-phosphate + H2O <=> 6-Phospho-D-gluconate (R02035, EC 3.1.1.31). Catalysed by 6-phosphogluconolactonase: B841_07075.
3) 6-Phospho-D-gluconate <=> D-Ribulose 5-phosphate. 6-Phospho-D-gluconate + NADP+ <=> D-Ribulose 5-phosphate + CO2 + NADPH + H+ (R01528, EC 1.1.1.44). Catalysed by 6-phosphogluconate dehydrogenase: B841_06650. Alternatively: 6-Phospho-D-gluconate + NAD+ <=> D-Ribulose 5-phosphate + CO2 + NADH + H+ (R10221, EC 1.1.1.343). Catalysed by 6-phosphogluconate dehydrogenase: B841_06650.
4) D-Ribulose 5-phosphate <=> D-Xylulose 5-phosphate (R01529, EC 5.1.3.1). Catalysed by ribulose-phosphate 3-epimerase: B841_07145.
5) From the product of step 3: D-Ribulose 5-phosphate <=> D-Ribose 5-phosphate. D-Ribose 5-phosphate <=> D-Ribulose 5-phosphate (R01056, EC 5.3.1.6). Catalysed by ribose 5-phosphate isomerase B: B841_10315.
6) D-Ribose 5-phosphate + D-Xylulose 5-phosphate <=> Sedoheptulose 7-phosphate + D-Glyceraldehyde 3-phosphate. Sedoheptulose 7-phosphate + D-Glyceraldehyde 3-phosphate <=> D-Ribose 5-phosphate + D-Xylulose 5-phosphate (R01641, EC 2.2.1.1). Catalysed by transketolase: B841_07055.
7) Sedoheptulose 7-phosphate + D-Glyceraldehyde 3-phosphate <=> D-Erythrose 4-phosphate + D-Fructose 6-phosphate (R08575, EC 2.2.1.2). Catalysed by transaldolase: B841_07060.
8) D-Erythrose 4-phosphate + D-Xylulose 5-phosphate <=> D-Fructose 6-phosphate + D-Glyceraldehyde 3-phosphate. D-Fructose 6-phosphate + D-Glyceraldehyde 3-phosphate <=> D-Erythrose 4-phosphate + D-Xylulose 5-phosphate (R01067, EC 2.2.1.1). Catalysed by transketolase: B841_07055.
9) D-Fructose 6-phosphate <=> alpha-D-Glucose 6-phosphate. alpha-D-Glucose 6-phosphate <=> D-Fructose 6-phosphate (R13199, EC 5.3.1.9). Catalysed by glucose-6-phosphate isomerase: pgi (B841_03970).
10) alpha-D-Glucose 6-phosphate <=> beta-D-Glucose 6-phosphate (R02739, EC 5.1.3.15, 5.3.1.9). Catalysed by glucose-6-phosphate 1-epimerase: B841_09895; glucose-6-phosphate isomerase: pgi.

## Reaction sequence 6
1) Pyruvate <=> (S)-2-Acetolactate. (S)-2-Acetolactate + CO2 <=> 2 Pyruvate (R00226, EC 2.2.1.6). Catalysed by acetolactate synthase I/II/III large subunit: B841_06025; acetolactate synthase I/III small subunit: ilvH (B841_06030).
2) (S)-2-Acetolactate <=> 3-Hydroxy-3-methyl-2-oxobutanoic acid (R05071, EC 1.1.1.86). Catalysed by ketol-acid reductoisomerase: B841_06035.
3) 3-Hydroxy-3-methyl-2-oxobutanoic acid => (R)-2,3-Dihydroxy-3-methylbutanoate. (R)-2,3-Dihydroxy-3-methylbutanoate + NADP+ <=> 3-Hydroxy-3-methyl-2-oxobutanoic acid + NADPH + H+ (R04440, EC 1.1.1.86). Catalysed by ketol-acid reductoisomerase: B841_06035.
- Alternative to steps 2-3: (S)-2-Acetolactate => (R)-2,3-Dihydroxy-3-methylbutanoate. (R)-2,3-Dihydroxy-3-methylbutanoate + NADP+ <=> (S)-2-Acetolactate + NADPH + H+ (R04439, EC 1.1.1.86). Catalysed by ketol-acid reductoisomerase: B841_06035.
4) (R)-2,3-Dihydroxy-3-methylbutanoate <=> 3-Methyl-2-oxobutanoic acid. (R)-2,3-Dihydroxy-3-methylbutanoate <=> 3-Methyl-2-oxobutanoic acid + H2O (R04441, EC 4.2.1.9). Catalysed by dihydroxy-acid dehydratase: B841_06010, B841_10790.
5) 3-Methyl-2-oxobutanoic acid <=> L-Valine. L-Valine + 2-Oxoglutarate <=> 3-Methyl-2-oxobutanoic acid + L-Glutamate (R01214, EC 2.6.1.42). Catalysed by branched-chain amino acid aminotransferase: B841_08970.
6) New starting compound: 2-Oxobutanoate <=> (S)-2-Aceto-2-hydroxybutanoate. Pyruvate + 2-Oxobutanoate <=> (S)-2-Aceto-2-hydroxybutanoate + CO2 (R08648, EC 2.2.1.6). Catalysed by acetolactate synthase I/II/III large subunit: B841_06025; acetolactate synthase I/III small subunit: ilvH.
7) (S)-2-Aceto-2-hydroxybutanoate <=> (R)-3-Hydroxy-3-methyl-2-oxopentanoate (R05069, EC 1.1.1.86). Catalysed by ketol-acid reductoisomerase: B841_06035.
8) (R)-3-Hydroxy-3-methyl-2-oxopentanoate => (R)-2,3-Dihydroxy-3-methylpentanoate. (R)-2,3-Dihydroxy-3-methylpentanoate + NADP+ <=> (R)-3-Hydroxy-3-methyl-2-oxopentanoate + NADPH + H+ (R05068, EC 1.1.1.86). Catalysed by ketol-acid reductoisomerase: B841_06035.
9) (R)-2,3-Dihydroxy-3-methylpentanoate <=> (S)-3-Methyl-2-oxopentanoic acid. (R)-2,3-Dihydroxy-3-methylpentanoate <=> (S)-3-Methyl-2-oxopentanoic acid + H2O (R05070, EC 4.2.1.9). Catalysed by dihydroxy-acid dehydratase: B841_06010, B841_10790.
10) (S)-3-Methyl-2-oxopentanoic acid <=> L-Isoleucine. L-Isoleucine + 2-Oxoglutarate <=> (S)-3-Methyl-2-oxopentanoic acid + L-Glutamate (R02199, EC 2.6.1.42). Catalysed by branched-chain amino acid aminotransferase: B841_08970.

## Reaction sequence 7
1) alpha-D-Glucose <=> alpha-D-Glucose 6-phosphate. ATP + alpha-D-Glucose <=> ADP + alpha-D-Glucose 6-phosphate (R01786, EC 2.7.1.2). Catalysed by glucokinase: B841_08895. Alternatively: Polyphosphate + alpha-D-Glucose <=> Polyphosphate + alpha-D-Glucose 6-phosphate (R02189, EC 2.7.1.63). Catalysed by polyphosphate glucokinase: B841_07560.
2) alpha-D-Glucose 6-phosphate <=> D-Fructose 6-phosphate. Reaction R13199 (pgi), as in step 9 of reaction sequence 5.
3) D-Fructose 6-phosphate <=> D-Fructose 1,6-bisphosphate. ATP + D-Fructose 6-phosphate <=> ADP + D-Fructose 1,6-bisphosphate (R00756, EC 2.7.1.11). Catalysed by ATP-dependent phosphofructokinase / diphosphate-dependent phosphofructokinase: B841_05960.
4) D-Fructose 1,6-bisphosphate <=> Glycerone phosphate + D-Glyceraldehyde 3-phosphate (R01068, EC 4.1.2.13). Catalysed by fructose-bisphosphate aldolase, class II: B841_11555.
5) Glycerone phosphate <=> D-Glyceraldehyde 3-phosphate. D-Glyceraldehyde 3-phosphate <=> Glycerone phosphate (R01015, EC 5.3.1.1). Catalysed by triosephosphate isomerase (TIM): tpiA (B841_07085).
6) D-Glyceraldehyde 3-phosphate <=> 3-Phospho-D-glyceroyl phosphate. D-Glyceraldehyde 3-phosphate + Orthophosphate + NAD+ <=> 3-Phospho-D-glyceroyl phosphate + NADH + H+ (R01061, EC 1.2.1.12). Catalysed by glyceraldehyde 3-phosphate dehydrogenase (phosphorylating): B841_04220, B841_07095.
7) 3-Phospho-D-glyceroyl phosphate <=> 3-Phospho-D-glycerate. ATP + 3-Phospho-D-glycerate <=> ADP + 3-Phospho-D-glyceroyl phosphate (R01512, EC 2.7.2.3). Catalysed by phosphoglycerate kinase: pgk (B841_07090).
8) 3-Phospho-D-glycerate <=> 2-Phospho-D-glycerate. 2-Phospho-D-glycerate <=> 3-Phospho-D-glycerate (R01518, EC 5.4.2.11). Catalysed by 2,3-bisphosphoglycerate-dependent phosphoglycerate mutase: gpmA (B841_02055).
9) 2-Phospho-D-glycerate <=> Phosphoenolpyruvate. 2-Phospho-D-glycerate <=> Phosphoenolpyruvate + H2O (R00658, EC 4.2.1.11). Catalysed by enolase 1/2/3: eno (B841_04440).
10) Phosphoenolpyruvate <=> Pyruvate. ATP + Pyruvate <=> ADP + Phosphoenolpyruvate (R00200, EC 2.7.1.40). Catalysed by pyruvate kinase: B841_08440, B841_12135.

## Reaction sequence 8
1) 5-Phospho-alpha-D-ribose 1-diphosphate <=> 1-(5-Phospho-D-ribosyl)-ATP. 1-(5-Phospho-D-ribosyl)-ATP + Diphosphate <=> ATP + 5-Phospho-alpha-D-ribose 1-diphosphate (R01071, EC 2.4.2.17). Catalysed by ATP phosphoribosyltransferase: hisG (B841_06855).
2) 1-(5-Phospho-D-ribosyl)-ATP <=> Phosphoribosyl-AMP. 1-(5-Phospho-D-ribosyl)-ATP + H2O <=> Phosphoribosyl-AMP + Diphosphate (R04035, EC 3.6.1.31). Catalysed by phosphoribosyl-ATP pyrophosphohydrolase: hisE (B841_06860).
3) Phosphoribosyl-AMP <=> 5-(5-Phospho-D-ribosylaminoformimino)-1-(5-phosphoribosyl)-imidazole-4-carboxamide. Phosphoribosyl-AMP + H2O <=> 5-(5-Phospho-D-ribosylaminoformimino)-1-(5-phosphoribosyl)-imidazole-4-carboxamide (R04037, EC 3.5.4.19). Catalysed by phosphoribosyl-AMP cyclohydrolase: hisI (B841_08460).
4) 5-(5-Phospho-D-ribosylaminoformimino)-1-(5-phosphoribosyl)-imidazole-4-carboxamide <=> N-(5'-Phospho-D-1'-ribulosylformimino)-5-amino-1-(5''-phospho-D-ribosyl)-4-imidazolecarboxamide (R04640, EC 5.3.1.16). Catalysed by phosphoribosyl isomerase A: B841_08475.
5) N-(5'-Phospho-D-1'-ribulosylformimino)-5-amino-1-(5''-phospho-D-ribosyl)-4-imidazolecarboxamide <=> D-erythro-1-(Imidazol-4-yl)glycerol 3-phosphate. N-(5'-Phospho-D-1'-ribulosylformimino)-5-amino-1-(5''-phospho-D-ribosyl)-4-imidazolecarboxamide + L-Glutamine <=> D-erythro-1-(Imidazol-4-yl)glycerol 3-phosphate + 1-(5'-Phosphoribosyl)-5-amino-4-imidazolecarboxamide + L-Glutamate (R04558, EC 4.3.2.10). Catalysed by imidazole glycerol-phosphate synthase subunit HisF: B841_08465; imidazole glycerol-phosphate synthase subunit HisH: hisH (B841_08505).
6) D-erythro-1-(Imidazol-4-yl)glycerol 3-phosphate <=> 3-(Imidazol-4-yl)-2-oxopropyl phosphate. D-erythro-1-(Imidazol-4-yl)glycerol 3-phosphate <=> 3-(Imidazol-4-yl)-2-oxopropyl phosphate + H2O (R03457, EC 4.2.1.19). Catalysed by imidazoleglycerol-phosphate dehydratase: hisB (B841_08520).
7) 3-(Imidazol-4-yl)-2-oxopropyl phosphate <=> L-Histidinol phosphate. L-Histidinol phosphate + 2-Oxoglutarate <=> 3-(Imidazol-4-yl)-2-oxopropyl phosphate + L-Glutamate (R03243, EC 2.6.1.9). Catalysed by histidinol-phosphate aminotransferase: B841_01250, B841_08525.
8) L-Histidinol phosphate <=> L-Histidinol. L-Histidinol phosphate + H2O <=> L-Histidinol + Orthophosphate (R03013, EC 3.1.3.15). Catalysed by histidinol-phosphatase: B841_03650.
9) L-Histidinol <=> L-Histidinal. L-Histidinol + NAD+ <=> L-Histidinal + NADH + H+ (R03012, EC 1.1.1.23). Catalysed by histidinol dehydrogenase: hisD (B841_08530).
10) L-Histidinal <=> L-Histidine. L-Histidinal + H2O + NAD+ <=> L-Histidine + NADH + H+ (R01163, EC 1.1.1.23). Catalysed by histidinol dehydrogenase: hisD.

## Reaction sequence 9
1) Oxaloacetate <=> Phosphoenolpyruvate. GTP + Oxaloacetate <=> GDP + Phosphoenolpyruvate + CO2 (R00431, EC 4.1.1.32). Catalysed by phosphoenolpyruvate carboxykinase (GTP): B841_11915. Alternatively: ITP + Oxaloacetate <=> IDP + Phosphoenolpyruvate + CO2 (R00726, EC 4.1.1.32). Catalysed by phosphoenolpyruvate carboxykinase (GTP): B841_11915.
2) Phosphoenolpyruvate <=> 2-Phospho-D-glycerate. Reaction R00658 (eno), as in step 9 of reaction sequence 7.
3) 2-Phospho-D-glycerate <=> 3-Phospho-D-glycerate. Reaction R01518 (gpmA), as in step 8 of reaction sequence 7.
4) 3-Phospho-D-glycerate <=> 3-Phospho-D-glyceroyl phosphate. Reaction R01512 (pgk), as in step 7 of reaction sequence 7.
5) 3-Phospho-D-glyceroyl phosphate <=> D-Glyceraldehyde 3-phosphate. Reaction R01061 (B841_04220, B841_07095), as in step 6 of reaction sequence 7.
6) D-Glyceraldehyde 3-phosphate <=> Glycerone phosphate. Reaction R01015 (tpiA), as in step 5 of reaction sequence 7.
7) Glycerone phosphate + D-Glyceraldehyde 3-phosphate <=> D-Fructose 1,6-bisphosphate. Reaction R01068 (B841_11555), as in step 4 of reaction sequence 7.
8) D-Fructose 1,6-bisphosphate <=> D-Fructose 6-phosphate. D-Fructose 1,6-bisphosphate + H2O <=> D-Fructose 6-phosphate + Orthophosphate (R00762, EC 3.1.3.11). Catalysed by fructose-1,6-bisphosphatase II: glpX (B841_04615).

## Reaction sequence 10
1) L-Aspartate <=> 4-Phospho-L-aspartate. ATP + L-Aspartate <=> ADP + 4-Phospho-L-aspartate (R00480, EC 2.7.2.4). Catalysed by aspartate kinase: B841_01445.
2) 4-Phospho-L-aspartate <=> L-Aspartate 4-semialdehyde. L-Aspartate 4-semialdehyde + Orthophosphate + NADP+ <=> 4-Phospho-L-aspartate + NADPH + H+ (R02291, EC 1.2.1.11). Catalysed by aspartate-semialdehyde dehydrogenase: B841_01450.
3) L-Aspartate 4-semialdehyde <=> L-Homoserine. L-Homoserine + NAD+ <=> L-Aspartate 4-semialdehyde + NADH + H+ (R01773, EC 1.1.1.3). Catalysed by homoserine dehydrogenase: B841_05625. Alternatively: L-Homoserine + NADP+ <=> L-Aspartate 4-semialdehyde + NADPH + H+ (R01775, EC 1.1.1.3). Catalysed by homoserine dehydrogenase: B841_05625.

Name of this pathway: Metabolic pathways - Corynebacterium maris
KEGG pathway cmd01100
Class: Pathway map
